One subsystem of iHsaEC21_CLEAN_with_HMPV_VBOF (MSBIDynamics/HMPV-Host-VBOF), a genome-scale metabolic model of an organism or community that the file does not name: 6 reactions and 20 genes.
The model file names no subsystems; reactions are grouped by the subsystem or pathway that their identifiers have in BiGG, VMH, KEGG or MetaCyc, so a group may be only a fragment of its pathway.

1. RXN-13374, EC 1.13.11.63
   beta-carotene + oxygen <=> 2 all-trans-retinal  (CCO-CYTOSOL)
   Genes: BCMO1

2. RETINOL-DEHYDROGENASE-RXN, EC 1.1.1.105
   all-trans-retinol + NAD+ <=> all-trans-retinal + H+ + NADH  (CCO-CYTOSOL)
   Genes: RDH16 or SDR16C5 or ADH7 or HSD17B6

3. RXN-10841, EC 1.1.1.300
   NADP+ + all-trans-retinol <=> H+ + NADPH + all-trans-retinal  (CCO-CYTOSOL)
   Genes: RDH14 or DHRS4 or RDH8 or RDH10 or RDH12 or DHRS3 or RDH11 or DHRS9

4. RXN-12562, EC 1.1.1.-
   9-cis-retinol + NAD+ <=> 9-cis-retinal + NADH + H+  (CCO-CYTOSOL)
   Genes: RDH5

5. 3.1.1.64-RXN, EC 3.1.1.1
   all-trans-retinyl palmitate + H2O <=> all-trans-retinol + Hexadecanoate (n-C16:0) + H+  (CCO-CYTOSOL)
   Genes: CES3 or CES7 or CES8 or CES2 or CES1

6. 1.3.99.23-RXN
   all-trans-retinol + a reduced unknown electron carrier <=> all-trans-13,14-dihydroretinol + an oxidized unknown electron carrier  (CCO-CYTOSOL)
   Genes: RETSAT

Subsystem: Retinol metabolism